Galactose metabolism in Escherichia coli O104 H4 str Ec11 9450
Subsystem of AGORA2 Escherichia coli O104 H4 str Ec11 9450, a genome-scale metabolic model of Escherichia coli O104 H4 str Ec11 9450, version 2.01. It holds 17 reactions and 23 genes.

- 6-Phospho-D-galactose <-> D-Tagatose 6-phosphate in the cytosol. galactose-6-phosphate isomerase (EC 5.3.1.26), encoded by WP_000151732.1 or MO3_RS07150. MetaNetX MNXR55526.
- Galactitol 1-phosphate + NAD+ <-> H+ + NADH + D-Tagatose 6-phosphate in the cytosol. Galactitol-1-phosphate dehydrogenase (EC 1.1.1.251), encoded by (WP_000844245.1 or MO3_RS19615) or (WP_000844245.1 or MO3_RS19615). MetaNetX MNXR2713.
- D-Galactonate -> 2-Dehydro-3-deoxy-D-galactonate + H2O in the cytosol. galactonate dehydratase (EC 4.2.1.6), encoded by MO3_RS11140 or MO3_RS11140. MetaNetX MNXR2500.
- 2-Dehydro-3-deoxy-D-galactonate + ATP -> 2-Dehydro-3-deoxy-D-galactonate 6-phosphate + ADP + H+ in the cytosol. 2-dehydro-3-deoxygalactonokinase (EC 2.7.1.58), encoded by MO3_RS11130. MetaNetX MNXR33792.
- 2-Dehydro-3-deoxy-D-galactonate 6-phosphate <-> Glyceraldehyde 3-phosphate + Pyruvate in the cytosol. 2-dehydro-3-deoxy-6-phosphogalactonate aldolase (EC 4.1.2.21), encoded by MO3_RS11135 or MO3_RS14620. MetaNetX MNXR55208.
- D-Tagatose 1,6-biphosphate <-> Dihydroxyacetone phosphate + Glyceraldehyde 3-phosphate in the cytosol. Tagatose-bisphosphate aldolase (EC 4.1.2.40), encoded by MO3_RS14225. MetaNetX MNXR51075.
- Galactitol 1-phosphate + NAD+ <-> L-Tagatose 6-phosphate + NADH in the cytosol. galactitol-1-phosphate:NAD+ oxidoreductase, encoded by MO3_RS19615 or WP_000844245.1.
- 3-Ketolactose + H2O <-> 3-Keto-beta-D-galactose + beta D-glucose in the cytosol. 3-Ketolactose galactohydrolase, encoded by MO3_RS05760.
- H2O + Lactose -> D-Galactose + D-glucose in the cytosol. b-galactosidase (EC 3.2.1.23), encoded by MO3_RS05760 or MO3_RS05760. MetaNetX MNXR93705.
- D-Galactose + H+ + NADH <-> galactitol + NAD+ in the cytosol. D-Galactose:NAD+ 1-oxidoreductase, encoded by WP_001058807.1.
- D-Galactose + H+ + NADPH <-> galactitol + NADP+ in the cytosol. D-Galactose:NADP+ 1-Oxidoreductase (EC 1.1.1.21), encoded by WP_001058807.1. Rhea 37970; KEGG R01095; MetaNetX MNXR100003.
- ATP + D-Galactose -> ADP + D-galactopyranose 1-phosphate + H+ in the cytosol. Galactokinase (EC 2.7.1.6), encoded by MO3_RS03940 or WP_000053415.1. MetaNetX MNXR32659.
- D-galactopyranose 1-phosphate + H+ + UTP <-> Diphosphate + UDP-D-galactose(2-) in the cytosol. Galactose-1-Phosphate Uridylyltransferase (EC 2.7.7.10, 2.7.7.64), encoded by MO3_RS03935 or WP_000191531.1. Rhea 14212; KEGG R00502; MetaNetX MNXR100014.
- UDPglucose <-> UDP-D-galactose(2-) in the cytosol. UDPglucose 4-Epimerase (EC 5.1.3.2), encoded by MO3_RS03930 or WP_001265438.1 or MO3_RS19835. KEGG R00291; MetaNetX MNXR105057.
- D-galactopyranose 1-phosphate + UDPglucose <-> D-Glucose 1-phosphate + UDP-D-galactose(2-) in the cytosol. UDPglucose-Hexose-1-Phosphate Uridylyltransferase (EC 2.7.7.12), no gene assigned. KEGG R00955; MetaNetX MNXR105090.
- D-Glucose 1-phosphate + H+ + UTP <-> Diphosphate + UDPglucose in the cytosol. UTP-Glucose-1-Phosphate Uridylyltransferase (EC 2.7.7.9), encoded by WP_000183060.1 or WP_000718995.1 or MO3_RS00685 or MO3_RS19840. MetaNetX MNXR69105.
- 1,4-Lactone + H2O <-> 4-Hydroxyacid + H+ in the cytosol. 1,4-Lactone hydroxyacylhydrolase, encoded by WP_000635545.1.